Nucleotide metabolism - Roseovarius sp. AK1035
KEGG pathway rok01232
Organism: Roseovarius sp. AK1035 (Prokaryotes > Bacteria > Alphaproteobacteria > Roseovarius)
Derived from the reference map by orthology, which does not show that the pathway is active here.
Class: Pathway map

[Guanine ribonucleotide biosynthesis, IMP => GDP,GTP (module M00050, complete in this genome)]
1) IMP => Xanthosine 5'-phosphate. IMP + NAD+ + H2O <=> Xanthosine 5'-phosphate + NADH + H+ (R01130, EC 1.1.1.205). Catalysed by IMP dehydrogenase: RAK1035_3115.
2) Xanthosine 5'-phosphate => GMP. ATP + Xanthosine 5'-phosphate + Ammonia <=> AMP + Diphosphate + GMP (R01230, EC 6.3.5.2). Catalysed by GMP synthase (glutamine-hydrolysing): RAK1035_2824. Alternatively: ATP + Xanthosine 5'-phosphate + L-Glutamine + H2O <=> AMP + Diphosphate + GMP + L-Glutamate (R01231, EC 6.3.5.2). Catalysed by GMP synthase (glutamine-hydrolysing): RAK1035_2824.
3) GMP <=> GDP. ATP + GMP <=> ADP + GDP (R00332, EC 2.7.4.8). Catalysed by guanylate kinase: RAK1035_2986.
4) GDP <=> GTP. ATP + GDP <=> ADP + GTP (R00330, EC 2.7.4.6). Catalysed by nucleoside-diphosphate kinase: RAK1035_2336.

[Pyrimidine ribonucleotide biosynthesis, UMP => UDP/UTP,CDP/CTP (module M00052, complete in this genome)]
1) UMP <=> UDP. ATP + UMP <=> ADP + UDP (R00158, EC 2.7.4.22). Catalysed by uridylate kinase: RAK1035_3839.
2) UDP <=> UTP. ATP + UDP <=> ADP + UTP (R00156, EC 2.7.4.6). Catalysed by nucleoside-diphosphate kinase: RAK1035_2336.
3) UTP => CTP. ATP + UTP + Ammonia <=> ADP + Orthophosphate + CTP (R00571, EC 6.3.4.2). Catalysed by CTP synthase: RAK1035_3055. Alternatively: ATP + UTP + L-Glutamine + H2O <=> ADP + Orthophosphate + CTP + L-Glutamate (R00573, EC 6.3.4.2). Catalysed by CTP synthase: RAK1035_3055.
4) CTP <=> CDP. ATP + CDP <=> ADP + CTP (R00570, EC 2.7.4.6). Catalysed by nucleoside-diphosphate kinase: RAK1035_2336.

[Adenine ribonucleotide degradation, AMP => Urate (module M00958, complete in this genome)]
1) AMP => IMP. Reaction R00181. No gene is listed for this step.
2) IMP => Inosine. IMP + H2O <=> Inosine + Orthophosphate (R01126, EC 3.1.3.5). Catalysed by 5'/3'-nucleotidase: RAK1035_3021.
3) From the substrate of step 1: AMP => Adenosine. AMP + H2O <=> Adenosine + Orthophosphate (R00183, EC 3.1.3.5). Catalysed by 5'/3'-nucleotidase: RAK1035_3021.
4) Adenosine => Inosine. Adenosine + H2O <=> Inosine + Ammonia (R01560, EC 3.5.4.4). Catalysed by purine-nucleoside/S-methyl-5'-thioadenosine phosphorylase / adenosine deaminase: RAK1035_0511.
5) Inosine <=> Hypoxanthine. Inosine + Orthophosphate <=> Hypoxanthine + alpha-D-Ribose 1-phosphate (R01863, EC 2.4.2.1). Catalysed by purine-nucleoside/S-methyl-5'-thioadenosine phosphorylase / adenosine deaminase: RAK1035_0511.
6) Hypoxanthine => Xanthine. Hypoxanthine + NAD+ + H2O <=> Xanthine + NADH + H+ (R01768, EC 1.17.1.4). Catalysed by xanthine dehydrogenase small subunit: RAK1035_0638; xanthine dehydrogenase large subunit: RAK1035_0640.
7) Xanthine => Urate. Xanthine + NAD+ + H2O <=> Urate + NADH + H+ (R02103, EC 1.17.1.4). Catalysed by xanthine dehydrogenase small subunit: RAK1035_0638; xanthine dehydrogenase large subunit: RAK1035_0640.

[Adenine ribonucleotide biosynthesis, IMP => ADP,ATP (module M00049, complete in this genome)]
1) IMP => N6-(1,2-Dicarboxyethyl)-AMP. GTP + IMP + L-Aspartate <=> GDP + Orthophosphate + N6-(1,2-Dicarboxyethyl)-AMP (R01135, EC 6.3.4.4). Catalysed by adenylosuccinate synthase: RAK1035_3053.
2) N6-(1,2-Dicarboxyethyl)-AMP => AMP. N6-(1,2-Dicarboxyethyl)-AMP <=> Fumarate + AMP (R01083, EC 4.3.2.2). Catalysed by adenylosuccinate lyase: RAK1035_3483.
3) AMP <=> ADP. ATP + AMP <=> 2 ADP (R00127, EC 2.7.4.3). Catalysed by adenylate kinase: RAK1035_0531, RAK1035_1218.
4) ADP <=> ATP. ATP + NDP <=> ADP + Nucleoside triphosphate (R00331, EC 2.7.4.6). Catalysed by nucleoside-diphosphate kinase: RAK1035_2336.

[Guanine ribonucleotide degradation, GMP => Urate (module M00959, complete in this genome)]
1) GMP => Guanosine. GMP + H2O <=> Guanosine + Orthophosphate (R01227, EC 3.1.3.5). Catalysed by 5'/3'-nucleotidase: RAK1035_3021.
2) Guanosine <=> Guanine. Guanosine + Orthophosphate <=> Guanine + alpha-D-Ribose 1-phosphate (R02147, EC 2.4.2.1). Catalysed by purine-nucleoside/S-methyl-5'-thioadenosine phosphorylase / adenosine deaminase: RAK1035_0511.
3) Guanine => Xanthine. Guanine + H2O <=> Xanthine + Ammonia (R01676, EC 3.5.4.3). Catalysed by guanine deaminase: RAK1035_2670.
4) Xanthine => Urate. Reaction R02103 (RAK1035_0638, RAK1035_0640), as in step 7 of module M00958.

[Deoxyribonucleotide biosynthesis, ADP/GDP/CDP/UDP => dATP/dGTP/dCTP/dUTP (module M00053, partly present)]
1) ADP => dADP. dADP + Thioredoxin disulfide + H2O <=> Thioredoxin + ADP (R02017, EC 1.17.4.1). Catalysed by ribonucleoside-diphosphate reductase alpha chain: RAK1035_0630, RAK1035_2692.
2) dADP <=> dATP. ATP + dADP <=> ADP + dATP (R01137, EC 2.7.4.6). Catalysed by nucleoside-diphosphate kinase: RAK1035_2336.
3) New starting compound: GDP => dGDP. dGDP + Thioredoxin disulfide + H2O <=> GDP + Thioredoxin (R02019, EC 1.17.4.1). Catalysed by ribonucleoside-diphosphate reductase alpha chain: RAK1035_0630, RAK1035_2692.
4) dGDP <=> dGTP. ATP + dGDP <=> ADP + dGTP (R01857, EC 2.7.4.6). Catalysed by nucleoside-diphosphate kinase: RAK1035_2336.
5) New starting compound: CDP => dCDP. dCDP + Thioredoxin disulfide + H2O <=> Thioredoxin + CDP (R02024, EC 1.17.4.1). Catalysed by ribonucleoside-diphosphate reductase alpha chain: RAK1035_0630, RAK1035_2692.
6) dCDP <=> dCTP. ATP + dCDP <=> ADP + dCTP (R02326, EC 2.7.4.6). Catalysed by nucleoside-diphosphate kinase: RAK1035_2336.
7) New starting compound: UDP <=> dUDP. dUDP + Thioredoxin disulfide + H2O <=> Thioredoxin + UDP (R02018, EC 1.17.4.1). Catalysed by ribonucleoside-diphosphate reductase alpha chain: RAK1035_0630, RAK1035_2692.
8) dUDP <=> dUTP. ATP + dUDP <=> ADP + dUTP (R02331, EC 2.7.4.6). Catalysed by nucleoside-diphosphate kinase: RAK1035_2336.

[Pyrimidine deoxyribonucleotide biosynthesis, UDP => dTTP (module M00938, partly present)]
1) UDP <=> dUDP. Reaction R02018 (RAK1035_0630, RAK1035_2692), as in step 7 of module M00053.
2) dUDP <=> dUTP. Reaction R02331 (RAK1035_2336), as in step 8 of module M00053.
3) dUTP => dUMP. dUTP + H2O <=> dUMP + Diphosphate (R02100, EC 3.6.1.23). Catalysed by dUTP diphosphatase: RAK1035_0188.
4) dUMP => dTMP. 5,10-Methylenetetrahydrofolate + dUMP + NADPH + H+ <=> Tetrahydrofolate + dTMP + NADP+ (R06613, EC 2.1.1.148). Catalysed by thymidylate synthase (FAD): RAK1035_3401.
5) dTMP => dTDP. ATP + dTMP <=> ADP + dTDP (R02094, EC 2.7.4.9). Catalysed by dTMP kinase: RAK1035_2307.
6) dTDP <=> dTTP. ATP + dTDP <=> ADP + dTTP (R02093, EC 2.7.4.6). Catalysed by nucleoside-diphosphate kinase: RAK1035_2336.

[Further reactions]
* AMP => Adenine. AMP + H2O <=> Adenine + D-Ribose 5-phosphate (R00182, EC 3.2.2.4). Catalysed by AMP nucleosidase: RAK1035_0777.
* Adenine <=> AMP. AMP + Diphosphate <=> Adenine + 5-Phospho-alpha-D-ribose 1-diphosphate (R00190, EC 2.4.2.7). Catalysed by adenine phosphoribosyltransferase: RAK1035_2706.
* Adenine => Hypoxanthine. Adenine + H2O <=> Hypoxanthine + Ammonia (R01244, EC 3.5.4.2). Catalysed by adenine deaminase: RAK1035_1507.
* Hypoxanthine => IMP. IMP + Diphosphate <=> Hypoxanthine + 5-Phospho-alpha-D-ribose 1-diphosphate (R01132, EC 2.4.2.8). Catalysed by hypoxanthine phosphoribosyltransferase: RAK1035_3036.
* dGTP => Deoxyguanosine. dGTP + H2O <=> Deoxyguanosine + Triphosphate (R01856, EC 3.1.5.1). Catalysed by dGTPase: RAK1035_3154.
* dGMP => Deoxyguanosine. dGMP + H2O <=> Deoxyguanosine + Orthophosphate (R01968, EC 3.1.3.5, 3.1.3.89). Catalysed by 5'/3'-nucleotidase: RAK1035_3021; 5'-nucleotidase: RAK1035_1001.
* Guanine => GMP. GMP + Diphosphate <=> Guanine + 5-Phospho-alpha-D-ribose 1-diphosphate (R01229, EC 2.4.2.22, 2.4.2.8). Catalysed by hypoxanthine phosphoribosyltransferase: RAK1035_3036; xanthine phosphoribosyltransferase: RAK1035_2686.
* dGMP <=> dGDP. ATP + dGMP <=> ADP + dGDP (R02090, EC 2.7.4.8). Catalysed by guanylate kinase: RAK1035_2986.
* Cytosine => Uracil. Cytosine + H2O <=> Uracil + Ammonia (R00974, EC 3.5.4.1). Catalysed by cytosine/creatinine deaminase: RAK1035_0993, RAK1035_1059.
* Uracil => UMP. UMP + Diphosphate <=> Uracil + 5-Phospho-alpha-D-ribose 1-diphosphate (R00966, EC 2.4.2.9). Catalysed by uracil phosphoribosyltransferase: RAK1035_2652.
* UMP => Uridine. UMP + H2O <=> Uridine + Orthophosphate (R00963, EC 3.1.3.5). Catalysed by 5'/3'-nucleotidase: RAK1035_3021.
* CMP => Cytidine. CMP + H2O <=> Cytidine + Orthophosphate (R00511, EC 3.1.3.5). Catalysed by 5'/3'-nucleotidase: RAK1035_3021.
* CMP <=> CDP. ATP + CMP <=> ADP + CDP (R00512, EC 2.7.4.25). Catalysed by CMP/dCMP kinase: RAK1035_0716.
* dUMP => dUDP. ATP + dUMP <=> ADP + dUDP (R02098, EC 2.7.4.9). Catalysed by dTMP kinase: RAK1035_2307.
* dUMP => Deoxyuridine. dUMP + H2O <=> Deoxyuridine + Orthophosphate (R02102, EC 3.1.3.5, 3.1.3.89). Catalysed by 5'/3'-nucleotidase: RAK1035_3021; 5'-nucleotidase: RAK1035_1001.
* dCMP => Deoxycytidine. dCMP + H2O <=> Deoxycytidine + Orthophosphate (R01664, EC 3.1.3.5, 3.1.3.89). Catalysed by 5'/3'-nucleotidase: RAK1035_3021; 5'-nucleotidase: RAK1035_1001.
* dCMP <=> dCDP. ATP + dCMP <=> ADP + dCDP (R01665, EC 2.7.4.25). Catalysed by CMP/dCMP kinase: RAK1035_0716.
* dCTP => dUTP. dCTP + H2O <=> dUTP + Ammonia (R02325, EC 3.5.4.13). Catalysed by dCTP deaminase: RAK1035_3138.
* dTMP => Thymidine. dTMP + H2O <=> Thymidine + Orthophosphate (R01569, EC 3.1.3.5, 3.1.3.89). Catalysed by 5'/3'-nucleotidase: RAK1035_3021; 5'-nucleotidase: RAK1035_1001.
* Thymidine <=> Thymine. Thymidine + Orthophosphate <=> Thymine + 2-Deoxy-D-ribose 1-phosphate (R01570, EC 2.4.2.4). Catalysed by thymidine phosphorylase: RAK1035_4097.
* dTTP => dTMP. dTTP + H2O <=> dTMP + Diphosphate (R11323, EC 3.6.1.9, 3.6.1.-). Catalysed by nucleoside triphosphate diphosphatase: RAK1035_3520; nucleoside triphosphate pyrophosphatase: RAK1035_1122, RAK1035_1849.
* Adenosine <=> Adenine. Adenosine + Orthophosphate <=> Adenine + alpha-D-Ribose 1-phosphate (R01561, EC 2.4.2.1). Catalysed by purine-nucleoside/S-methyl-5'-thioadenosine phosphorylase / adenosine deaminase: RAK1035_0511.
* Xanthine => Xanthosine 5'-phosphate. Xanthosine 5'-phosphate + Diphosphate <=> Xanthine + 5-Phospho-alpha-D-ribose 1-diphosphate (R02142, EC 2.4.2.22, 2.4.2.8). Catalysed by hypoxanthine phosphoribosyltransferase: RAK1035_3036; xanthine phosphoribosyltransferase: RAK1035_2686.
* Xanthosine 5'-phosphate => Xanthosine. Xanthosine 5'-phosphate + H2O <=> Xanthosine + Orthophosphate (R02719, EC 3.1.3.5). Catalysed by 5'/3'-nucleotidase: RAK1035_3021.
* ATP => AMP. ATP + H2O <=> AMP + Diphosphate (R00087, EC 3.6.1.9). Catalysed by nucleoside triphosphate diphosphatase: RAK1035_3520.
* GTP => GMP. GTP + H2O <=> GMP + Diphosphate (R00426, EC 3.6.1.9). Catalysed by nucleoside triphosphate diphosphatase: RAK1035_3520.
* UTP => UMP. UTP + H2O <=> UMP + Diphosphate (R00662, EC 3.6.1.9, 3.6.1.-). Catalysed by nucleoside triphosphate diphosphatase: RAK1035_3520; nucleoside triphosphate pyrophosphatase: RAK1035_1122, RAK1035_1849.
* CTP => CMP. CTP + H2O <=> CMP + Diphosphate (R00515, EC 3.6.1.9, 3.6.1.-). Catalysed by nucleoside triphosphate diphosphatase: RAK1035_3520; nucleoside triphosphate pyrophosphatase: RAK1035_1122, RAK1035_1849.
* XTP => Xanthosine 5'-phosphate. XTP + H2O <=> Xanthosine 5'-phosphate + Diphosphate (R02720, EC 3.6.1.66). Catalysed by XTP/dITP diphosphohydrolase: RAK1035_1113.
* dIDP <=> dITP. ATP + dIDP <=> ADP + dITP (R03530, EC 2.7.4.6). Catalysed by nucleoside-diphosphate kinase: RAK1035_2336.
* dITP => 2'-Deoxyinosine 5'-phosphate. dITP + H2O <=> 2'-Deoxyinosine 5'-phosphate + Diphosphate (R03531, EC 3.6.1.66). Catalysed by XTP/dITP diphosphohydrolase: RAK1035_1113.
* 2'-Deoxyinosine 5'-phosphate => Deoxyinosine. 2'-Deoxyinosine 5'-phosphate + H2O <=> Deoxyinosine + Orthophosphate (R12958, EC 3.1.3.5, 3.1.3.89). Catalysed by 5'/3'-nucleotidase: RAK1035_3021; 5'-nucleotidase: RAK1035_1001.
* IDP <=> ITP. ATP + IDP <=> ADP + ITP (R00722, EC 2.7.4.6). Catalysed by nucleoside-diphosphate kinase: RAK1035_2336.
* dAMP <=> dADP. ATP + dAMP <=> ADP + dADP (R01547, EC 2.7.4.3). Catalysed by adenylate kinase: RAK1035_0531, RAK1035_1218.
* dAMP => Deoxyadenosine. dAMP + H2O <=> Deoxyadenosine + Orthophosphate (R02088, EC 3.1.3.5, 3.1.3.89). Catalysed by 5'/3'-nucleotidase: RAK1035_3021; 5'-nucleotidase: RAK1035_1001.

[Modules complete in this genome]
* Adenine ribonucleotide biosynthesis, IMP => ADP,ATP (M00049)
* Guanine ribonucleotide biosynthesis, IMP => GDP,GTP (M00050)
* Pyrimidine ribonucleotide biosynthesis, UMP => UDP/UTP,CDP/CTP (M00052)
* Guanine ribonucleotide degradation, GMP => Urate (M00959)
* Adenine ribonucleotide degradation, AMP => Urate (M00958)
